AAA044N04_SEED_model (joshamilton/Hamilton_acI_2017): Glycerophospholipid metabolism
Organism: an organism or community that the file does not name
4 reactions and 2 genes.
The model file names no subsystems; reactions are grouped by the subsystem or pathway that their identifiers have in BiGG, VMH, KEGG or MetaCyc, so a group may be only a fragment of its pathway.

reaction | equation | compartment | EC | gene rule | PMID
sn-Glycero-3-phosphoethanolamine glycerophosphohydrolase | H2O + Glycerophosphoethanolamine -> Aminoethanol + Glycerol-3-phosphate | cytosol_0 | 3.1.4.2 | AAA044N04_CDS_1891 | -
sn-Glycerol-3-phosphate:NADP+ 2-oxidoreductase | NADP + Glycerol-3-phosphate <-> H+ + Glycerone-phosphate + NADPH | cytosol_0 | 1.1.1.261 | AAA044N04_CDS_1608 | -
sn-Glycerol-3-phosphate:NAD+ 2-oxidoreductase | Glycerol-3-phosphate + NAD <-> H+ + NADH + Glycerone-phosphate | cytosol_0 | 1.1.1.8 | AAA044N04_CDS_1608 | -
sn-Glycero-3-phosphocholine glycerophosphohydrolase | Glycerophosphocholine + H2O -> Glycerol-3-phosphate + Choline | cytosol_0 | 3.1.4.2 | AAA044N04_CDS_1891 | -